Cardiolipin Biosynthesis CL(18:1(9Z)/20:4(5Z,8Z,11Z,14Z)/20:5(5Z,8Z,11Z,14Z,17Z)/20:4(5Z,8Z,11Z,14Z)) (SMP0654556)

Organism: Rattus norvegicus
Category: Metabolite Pathway / Metabolic

Description:
Cardiolipin (CL) is an important component of the inner mitochondrial membrane where it constitutes about 20% of the total lipid composition. It is essential for the optimal function of numerous enzymes that are involved in mitochondrial energy metabolism (Wikipedia). Cardiolipin biosynthesis occurs mainly in the mitochondria, but there also exists an alternative synthesis route for CDP-diacylglycerol that takes place in the endoplasmic reticulum. This second route may supplement this pathway. All membrane-localized enzymes are coloured dark green in the image. First, dihydroxyacetone phosphate (or glycerone phosphate) from glycolysis is used by the cytosolic enzyme glycerol-3-phosphate dehydrogenase [NAD(+)] to synthesize sn-glycerol 3-phosphate. Second, the mitochondrial outer membrane enzyme glycerol-3-phosphate acyltransferase esterifies an acyl-group to the sn-1 position of sn-glycerol 3-phosphate to form 1-acyl-sn-glycerol 3-phosphate (lysophosphatidic acid or LPA). Third, the enzyme 1-acyl-sn-glycerol-3-phosphate acyltransferase converts LPA into phosphatidic acid (PA or 1,2-diacyl-sn-glycerol 3-phosphate) by esterifying an acyl-group to the sn-2 position of the glycerol backbone. PA is then transferred to the inner mitochondrial membrane to continue cardiolipin synthesis. Fourth, magnesium-dependent phosphatidate cytidylyltransferase catalyzes the conversion of PA into CDP-diacylglycerol. Fifth, CDP-diacylglycerol--glycerol-3-phosphate 3-phosphatidyltransferase synthesizes phosphatidylglycerophosphate (PGP). Sixth, phosphatidylglycerophosphatase and protein-tyrosine phosphatase dephosphorylates PGP to form phosphatidylglycerol (PG). Last, cardiolipin synthase catalyzes the synthesis of cardiolipin by transferring a phosphatidyl group from a second CDP-diacylglycerol to PG. It requires a divalent metal cation cofactor.

References:
PMID 15057822, PMID 22673903, PMID 15489334, PMID 15632090